Generated by homology with MetaCyc database (JunGeng/Microbiota-D3): purine nucleobases degradation II (anaerobic)
Organism: Lactobacillus gasseri ATCC 33323 = JCM 1131
5 reactions and 5 genes.

- L-serine + H4PteGlun ⇌ glycine + (-)CH2H4folate + H2O in the system. serine hydroxymethyltransferase;5,10-methylenetetrahydrofolate:glycine hydroxymethyltransferase (EC 2.1.2.1), encoded by glyA [WP_003650493.1]. Rhea 15484; KEGG R00945.
- (-)CH2H4folate + NADP+ ⇌ 5-10-METHENYL-THF-GLU-N + NADPH in the system. NADP-dependent methylene tetrahydrofolate dehydrogenase;NADP+-dependent methylenetetrahydrofolate dehydrogenase;NADP-dependent methylenetetrahydrofolate dehydrogenase;5,10-methylenetetrahydrofolate:NADP+ oxidoreductase (EC 1.5.1.5), encoded by LGAS_RS03690 [WP_003647537.1]. Rhea 22815; KEGG R01220.
- 5-10-METHENYL-THF-GLU-N + H2O ⇌ FORMYL-THF-GLU-N + H+ in the system. methenyl tetrahydrofolate cyclohydrolase;methenyltetrahydrofolate cyclohydrolase;5,10-methenyltetrahydrofolate 5-hydrolase (decyclizing);5,10-methenyl-tetrahydropteroyl-[gamma-Glu] 5-hydrolase (decyclizing) (EC 3.5.4.9), encoded by LGAS_RS03690 [WP_003647537.1]. Rhea 23703; KEGG R01655.
- acetate + ATP ⇌ acetyl phosphate + ADP in the system. acetate kinase (EC 2.7.2.1), encoded by LGAS_RS06225 [WP_003647049.1] or LGAS_RS02115 [WP_003647709.1]. Rhea 11355; KEGG R00315.
- acetyl-CoA + phosphate ⇌ acetyl phosphate + coenzyme A in the system. phosphate acetyltransferase;phosphotransacetylase (EC 2.3.1.8), encoded by pta [WP_003651464.1]. Rhea 19524; KEGG R00230.

Genes: glyA, LGAS_RS06225, LGAS_RS02115, pta, LGAS_RS03690